Path2Models BMID000000140643: Aminobenzoate degradation
Organism: Terriglobus saanensis (strain ATCC BAA-1853 / DSM 23119 / SP1PR4)
9 reactions and 4 genes.
The model assigns no subsystems; reactions are grouped by the KEGG pathway of their KEGG reaction, so a group may be only a fragment of its pathway. Arrows are two-way because the pipeline did not curate directions.

reaction | equation | compartment | EC | gene rule | PMID
4-Nitrophenyl phosphate phosphohydrolase | H2O + 4-nitrophenyl phosphate <=> H(+) + 4-nitrophenolate + phosphate | intracellular | 3.1.3.1, 3.1.3.2, 3.1.3.41 | AciPR4_1538 | -
R07697 | boric acid + phenol <=> phenylboronic acid + dioxygen | intracellular | 1.14.-.- | AciPR4_4111 | -
R05265 | 3 H(+) + 2-hydroxy-4-nitrophenolate + dioxygen <=> nitrite + H2O + benzene-1,2,4-triol | intracellular | 1.14.-.- | AciPR4_4111 | -
nitrobenzene 1,2-dioxygenase | H(+) + dioxygen + nitrobenzene <=> nitrite + catechol | intracellular | 1.14.-.- | AciPR4_4111 | -
aniline dioxygenase | dioxygen + aniline <=> NH4(+) + catechol | intracellular | 1.14.-.- | AciPR4_4111 | -
vanillate:oxygen oxidoreductase (demethylating) | H2O + 3,4-dihydroxybenzoate + formaldehyde + NAD(+) <=> H(+) + NADH(2-) + dioxygen + vanillate | intracellular | 1.14.13.82 | AciPR4_3554 | -
R07668 | H(+) + cob(I)alamin + vanillate <=> 3,4-dihydroxybenzoate + Methylcobalamin | intracellular | 2.1.1.- | AciPR4_3554 | -
RXN-2.c | 3,4-dihydroxybenzoate + 5-methyltetrahydrofolate(2-) <=> (6S)-5,6,7,8-tetrahydrofolate + vanillate | intracellular | 2.1.1.- | AciPR4_3554 | -
Benzoyl phosphate phosphohydrolase | H2O + Benzoyl phosphate <=> 2 H(+) + benzoate + phosphate | intracellular | 3.6.1.7 | AciPR4_1252 | -